Lreu_TMW1_656 (Lactobacillus_reuteri_MM41A_GEM): genome-scale metabolic model of Limosilactobacillus reuteri

The model has 931 reactions, 863 metabolites and 924 genes. Metabolites by compartment: cytosol 715, extracellular space 106, default 42.
The model file names no subsystems; reactions are grouped by the subsystem or pathway that their identifiers have in BiGG, VMH, KEGG or MetaCyc, so a group may be only a fragment of its pathway.

Subsystems (reactions, genes):
- Transport: 107, 207
- Exchange and demand reactions: 105, 0
- Reactions with no subsystem: 83, 105
- Nucleotide Salvage Pathway: 80, 69
- Cell Envelope Biosynthesis: 78, 36
- Cofactor and Prosthetic Group Biosynthesis: 74, 86
- Alternate Carbon Metabolism: 43, 80
- Transport, extracellular: 38, 22
- Membrane Lipid Metabolism: 24, 27
- Glycerophospholipid metabolism: 24, 10
- Purine and Pyrimidine Biosynthesis: 20, 34
- tRNA charging: 18, 23
- Amino Acid Metabolism: 15, 13
- Arginine and proline metabolism: 15, 23
- Tyrosine, Tryptophan, and Phenylalanine Metabolism: 15, 24
- Glycolysis / Gluconeogenesis: 15, 54
- Methionine Metabolism: 14, 17
- Folate Metabolism: 12, 16
- Threonine and Lysine Metabolism: 11, 23
- Citric Acid Cycle: 8, 15
- Pentose phosphate pathway: 8, 15
- Oxidative Phosphorylation: 8, 15
- Metabolite Repair: 8, 3
- Alanine and Aspartate Metabolism: 7, 11
- Glycine and Serine Metabolism: 6, 14
- Peptidoglycan Metabolism: 6, 4
- Pyruvate metabolism: 5, 21
- Sterol Biosynthesis: 5, 3
- Carbohydrates and related molecules: 4, 3
- Nitrogen metabolism: 4, 7
- Cysteine Metabolism: 4, 8
- Purine metabolism: 4, 7
- Anaplerotic Reactions: 4, 8
- Butanoate metabolism: 3, 1
- Fatty Acid Metabolism: 3, 1
- Pyrimidine metabolism: 3, 2
- Valine, leucine and isoleucine degradation: 3, 4
- Carbohydrate Metabolism: 2, 3
- Nucleotides and nucleic acids: 2, 3
- Nucleotide Metabolism: 2, 3
- Thiamine metabolism: 2, 4
- Membrane bioenergetics: 2, 9
- Amino acids and related molecules: 2, 3
- Cholesterol metabolism: 2, 3
- Teichoic acid biosynthesis: 2, 2
- Galactose metabolism: 2, 2
- Glutamate metabolism: 2, 6
- Starch and sucrose metabolism: 2, 7
- Transport of unknown mechanism: 1, 0
- Riboflavin metabolism: 1, 3
- IMP Biosynthesis: 1, 4
- Murein Recycling: 1, 1
- Glycerolipid metabolism: 1, 1
- 1 2 Propanediol Catabolism: 1, 2
- Methylglyoxal Metabolism: 1, 4
- Peptidoglycan biosynthesis: 1, 2
- Coenzymes and prosthetic groups: 1, 1
- ATP-driven transport: 1, 2
- Biomass and maintenance functions: 1, 2
- Transport, Inner Membrane: 1, 16
- Folate biosynthesis: 1, 1
- Putative Transporters: 1, 1
- Glyoxylate Metabolism: 1, 1
- Nicotinate and nicotinamide metabolism: 1, 2
- Lipopolysaccharide Biosynthesis / Recycling: 1, 1
- Vitamins and Cofactor Biosynthesis: 1, 1
- Histidine metabolism: 1, 4
- Fructose and mannose metabolism: 1, 1
- PEP-dependent transporter: 1, 8
- Selenoamino acid metabolism: 1, 3
- Transport, Outer Membrane Porin: 1, 1
- Tryptophan metabolism: 1, 3
- Polyprenyl Metabolism: 1, 1

Biomass reaction Biomass equation LLA specific: 0.0064 capsular polysaccharide linkage unit LRE specific [default] + 0.00074 DNA composition lactis specific [cytosol] + 0.00015 Lipoteichoic acid n16 with 0 38 ala and 062 gal [cytosol] + 0.119 Peptidoglycan [cytosol] + 0.004201 Protein for biomass lactis specific v3 [cytosol] + 0.00329 RNA biosynthesis lactis [cytosol] + 39.4 ATP [cytosol] + 0.000138 Cardiolipin lactis specific [cytosol] + 0.0002 Coenzyme A [cytosol] + 9.6e-05 Diglucosyl 1 2 diacylglycerol [cytosol] + 39.4 H2O [cytosol] + 1.3e-05 1 lysyl phosphatidyl glycerol lactis specific [cytosol] + 1.3e-05 Monoglucosyl 1 2 diacylglycerol [cytosol] + 0.002 Nicotinamide adenine dinucleotide [cytosol] + 6.1e-05 Phospatidylglycerol Lactis specific [cytosol] + 1e-05 5,6,7,8-Tetrahydrofolate [cytosol] + 1e-05 Thiamine diphosphate [cytosol] + 0.0002 Undecaprenyl diphosphate [cytosol] => 39.4 ADP [cytosol] + 39.4 H+ [cytosol] + 39.4 Phosphate [cytosol]

Biomass reaction Biomass equation LLA specific: 0.0064 capsular polysaccharide linkage unit LRE specific [default] + 0.00074 DNA composition lactis specific [cytosol] + 0.00015 Lipoteichoic acid n16 with 0 38 ala and 062 gal [cytosol] + 0.119 Peptidoglycan [cytosol] + 0.004201 Protein for biomass lactis specific v3 [cytosol] + 0.00329 RNA biosynthesis lactis [cytosol] + 0.000138 Cardiolipin lactis specific [cytosol] + 0.0002 Coenzyme A [cytosol] + 9.6e-05 Diglucosyl 1 2 diacylglycerol [cytosol] + H2O [cytosol] + 1.3e-05 1 lysyl phosphatidyl glycerol lactis specific [cytosol] + 1.3e-05 Monoglucosyl 1 2 diacylglycerol [cytosol] + 0.002 Nicotinamide adenine dinucleotide [cytosol] + 6.1e-05 Phospatidylglycerol Lactis specific [cytosol] + 1e-05 5,6,7,8-Tetrahydrofolate [cytosol] + 1e-05 Thiamine diphosphate [cytosol] + 0.0002 Undecaprenyl diphosphate [cytosol] =>